One subsystem of SRR9222310.asm1 (Gibbons-Lab/2021_microbiome_course_data), a genome-scale metabolic model of an organism or community that the file does not name: 5 reactions and 6 genes.
The model file names no subsystems; reactions are grouped by the subsystem or pathway that their identifiers have in BiGG, VMH, KEGG or MetaCyc, so a group may be only a fragment of its pathway.

reaction | equation | compartment | EC | gene rule | PMID
Acyl CoA dehydrogenase  2 methylbutnoyl CoA | 2 2-Methylbutanoyl-CoA + O2 → 2 Trans-2-Methylbut-2-enoyl-CoA + 2 H2O | cytosol | 1.3.99.2 | - | -
3 hydroxyacyl CoA dehydratase  3 hydroxydodecanoyl CoA | (S)-3-Hydroxydodecanoyl-CoA ⇌ H2O + Trans Dodec 2 enoyl CoA | cytosol | 4.2.1.17, 4.2.1.74 | k141_68_9 | -
3 hydroxyacyl CoA dehydrogenase  acetoacetyl CoA | Acetoacetyl-CoA + H+ + NADH ⇌ S 3 Hydroxybutyryl CoA + NAD+ | cytosol | 1.1.1.35 | - | -
3 hydroxyacyl CoA dehydratase  3 hydroxybutanoyl CoA | S 3 Hydroxybutyryl CoA ⇌ Crotonoyl-CoA + H2O | cytosol | 4.2.1.150, 4.2.1.17, 4.2.1.55 | k141_68_9 | -
B-ketoacyl synthetase (n-C14:0) | Acetyl-CoA + 17 H+ + 6 Malonyl CoA + 12 NADPH → 6 CO2 + 7 CoA + 5 H2O + 12 NADP+ + Tetradecanoate (n-C14:0) | cytosol | 2.3.1.41 | (k141_68_11 and k141_68_14 and k141_68_15 and k141_68_16) or (k141_68_11 and k141_68_14 and k141_68_15 and k141_68_16 and k141_68_18) | -

Genes: k141_68_9, k141_68_11, k141_68_14, k141_68_15, k141_68_16, k141_68_18

Subsystem: Lipids